A KEGG organism pathway
Organism: Saccharolobus islandicus LAL14/1 (Prokaryotes > Archaea > Thermoproteota > Saccharolobus)
Derived from the reference map by orthology, which does not show that the pathway is active here.

Reaction sequence 1 (genes listed for only part of it):
Step 1: L-Aspartate => 4-Phospho-L-aspartate. ATP + L-Aspartate <=> ADP + 4-Phospho-L-aspartate (R00480, EC 2.7.2.4). Catalysed by aspartate kinase: SiL_1199.
Step 2: 4-Phospho-L-aspartate => L-Aspartate 4-semialdehyde. L-Aspartate 4-semialdehyde + Orthophosphate + NADP+ <=> 4-Phospho-L-aspartate + NADPH + H+ (R02291, EC 1.2.1.11). Catalysed by aspartate-semialdehyde dehydrogenase: SiL_1200.
Step 3: L-Aspartate 4-semialdehyde <=> L-Homoserine. L-Homoserine + NAD+ <=> L-Aspartate 4-semialdehyde + NADH + H+ (R01773, EC 1.1.1.3). Catalysed by homoserine dehydrogenase: SiL_1358. Alternatively: L-Homoserine + NADP+ <=> L-Aspartate 4-semialdehyde + NADPH + H+ (R01775, EC 1.1.1.3). Catalysed by homoserine dehydrogenase: SiL_1358.
Step 4: L-Homoserine <=> O-Succinyl-L-homoserine. Reaction R01777. No gene is listed for this step.
Step 5: O-Succinyl-L-homoserine => L-Cystathionine. O-Succinyl-L-homoserine + L-Cysteine <=> L-Cystathionine + Succinate (R03260, EC 2.5.1.48). Catalysed by cystathionine gamma-synthase: SiL_0158.
Step 6: From the product of step 3: L-Homoserine => O-Phospho-L-homoserine. ATP + L-Homoserine <=> ADP + O-Phospho-L-homoserine (R01771, EC 2.7.1.39). Catalysed by homoserine kinase: SiL_0157.
Step 7: O-Phospho-L-homoserine => L-Cystathionine. Reaction R13363. No gene is listed for this step.
Step 8: L-Cystathionine => L-Homocysteine. Reaction R01286. No gene is listed for this step.
Step 9: L-Homocysteine => L-Methionine. 5-Methyltetrahydropteroyltri-L-glutamate + L-Homocysteine <=> Tetrahydropteroyltri-L-glutamate + L-Methionine (R04405, EC 2.1.1.14). Catalysed by 5-methyltetrahydropteroyltriglutamate--homocysteine methyltransferase: SiL_1584, SiL_1585.

Reaction sequence 2 (genes listed for only part of it):
Step 1: L-Methionine => S-Adenosyl-L-methionine. Orthophosphate + Diphosphate + S-Adenosyl-L-methionine <=> ATP + L-Methionine + H2O (R00177, EC 2.5.1.6). Catalysed by S-adenosylmethionine synthetase: SiL_1789.
Step 2: S-Adenosyl-L-methionine => S-Adenosyl-L-homocysteine. S-Adenosyl-L-methionine + DNA cytosine <=> S-Adenosyl-L-homocysteine + 5-Methylcytosine in DNA (R04858, EC 2.1.1.37). Catalysed by DNA (cytosine-5)-methyltransferase 1: SiL_1725.
Step 3: S-Adenosyl-L-homocysteine => L-Homocysteine. S-Adenosyl-L-homocysteine + H2O <=> Adenosine + L-Homocysteine (R00192, EC 3.13.2.1). Catalysed by adenosylhomocysteinase: SiL_1245.
Step 4: L-Serine + L-Homocysteine => L-Cystathionine. Reaction R01290. No gene is listed for this step.

Further reactions:
  S-Adenosyl-L-methionine => S-Adenosylmethioninamine. S-Adenosyl-L-methionine + H+ <=> S-Adenosylmethioninamine + CO2 (R00178, EC 4.1.1.50). Catalysed by S-adenosylmethionine decarboxylase: SiL_1424, SiL_1465.
  S-Adenosylmethioninamine => 5'-Methylthioadenosine. S-Adenosylmethioninamine + Putrescine <=> 5'-Methylthioadenosine + Spermidine (R01920, EC 2.5.1.16). Catalysed by spermidine synthase: SiL_1244.
  5'-Methylthioadenosine => S-Methyl-5-thio-D-ribose 1-phosphate. 5'-Methylthioadenosine + Orthophosphate <=> Adenine + S-Methyl-5-thio-D-ribose 1-phosphate (R01402, EC 2.4.2.28). Catalysed by 5'-methylthioadenosine phosphorylase: SiL_0131, SiL_2446.
  S-Methyl-5-thio-D-ribose 1-phosphate <=> S-Methyl-5-thio-D-ribulose 1-phosphate (R04420, EC 5.3.1.23). Catalysed by methylthioribose-1-phosphate isomerase: SiL_2223.
  5'-Methylthioadenosine => 5'-S-Methyl-5'-thioinosine. 5'-Methylthioadenosine + H2O <=> 5'-S-Methyl-5'-thioinosine + Ammonia (R09660, EC 3.5.4.31). Catalysed by 5-methylthioadenosine/S-adenosylhomocysteine deaminase: SiL_1337.
  S-Inosyl-L-homocysteine => S-Adenosyl-L-homocysteine. S-Adenosyl-L-homocysteine + H2O <=> S-Inosyl-L-homocysteine + Ammonia (R00193, EC 3.5.4.28). Catalysed by 5-methylthioadenosine/S-adenosylhomocysteine deaminase: SiL_1337.
  O-Acetyl-L-homoserine => L-Homocysteine. O-Acetyl-L-homoserine + Thiosulfate + Thioredoxin + H+ <=> L-Homocysteine + Sulfite + Thioredoxin disulfide + Acetate (R02026). Catalysed by cystathionine gamma-synthase: SiL_0158.
  O-Acetyl-L-homoserine => L-Cystathionine. O-Acetyl-L-homoserine + L-Cysteine <=> L-Cystathionine + Acetate (R03217, EC 2.5.1.48). Catalysed by cystathionine gamma-synthase: SiL_0158.
  O-Succinyl-L-homoserine => 2-Oxobutanoate. O-Succinyl-L-homoserine + H2O <=> 2-Oxobutanoate + Succinate + Ammonia (R00999, EC 2.5.1.48). Catalysed by cystathionine gamma-synthase: SiL_0158.
  O-Succinyl-L-homoserine => L-Homocysteine. O-Succinyl-L-homoserine + Hydrogen sulfide <=> L-Homocysteine + Succinate (R01288, EC 2.5.1.48). Catalysed by cystathionine gamma-synthase: SiL_0158.
  3-Sulfino-L-alanine => 3-Sulfinylpyruvate. 3-Sulfino-L-alanine + 2-Oxoglutarate <=> 3-Sulfinylpyruvate + L-Glutamate (R02619, EC 2.6.1.1). Catalysed by aspartate aminotransferase: SiL_1184.
  Mercaptopyruvate => Pyruvate. Mercaptopyruvate + Thioredoxin <=> Hydrogen sulfide + Pyruvate + Thioredoxin disulfide (R03105, EC 2.8.1.2). Catalysed by thiosulfate/3-mercaptopyruvate sulfurtransferase: SiL_1084, SiL_2271.
  L-Cysteine <=> Mercaptopyruvate. L-Cysteine + 2-Oxoglutarate <=> Mercaptopyruvate + Glutamate (R00896, EC 2.6.1.1). Catalysed by aspartate aminotransferase: SiL_1184.
  L-Cysteate <=> 3-Sulfopyruvate. L-Cysteate + 2-Oxoglutarate <=> 3-Sulfopyruvate + L-Glutamate (R02433, EC 2.6.1.1). Catalysed by aspartate aminotransferase: SiL_1184.
  3-Phosphonooxypyruvate <=> 3-Phospho-D-glycerate. 3-Phospho-D-glycerate + NAD+ <=> 3-Phosphonooxypyruvate + NADH + H+ (R01513, EC 1.1.1.95). Catalysed by D-3-phosphoglycerate dehydrogenase / 2-oxoglutarate reductase: SiL_1175.
  (2R)-3-Sulfolactate <=> 3-Sulfopyruvate. (2R)-3-Sulfolactate + NAD+ <=> 3-Sulfopyruvate + NADH + H+ (R07136, EC 1.1.1.37). Catalysed by malate dehydrogenase: SiL_2571.
  (2R)-3-Sulfolactate => HSO3- + Pyruvate. (2R)-3-Sulfolactate <=> Pyruvate + HSO3- (R07633, EC 4.4.1.24). Catalysed by (2R)-sulfolactate sulfo-lyase subunit alpha: SiL_0462; (2R)-sulfolactate sulfo-lyase subunit beta: SiL_0463.

Compounds on the reference map, across all species:
S-Adenosyl-L-methionine; S-Adenosyl-L-homocysteine; Pyruvate; L-Alanine; L-Aspartate; Glutathione; Sulfate; L-Serine; L-Methionine; Sulfite; L-Cysteine; 2-Oxobutanoate; L-Homocysteine; 5'-Methylthioadenosine; 3-Phospho-D-glycerate; L-Homoserine; Hydrogen sulfide; Methanethiol; L-Aspartate 4-semialdehyde; L-Cystine; L-Cysteate; 3-Sulfino-L-alanine; D-Cysteine; Mercaptopyruvate; O-Acetyl-L-serine; O-Phospho-L-serine; O-Acetyl-L-homoserine; O-Phospho-L-homoserine; O-Succinyl-L-homoserine; S-Adenosylmethioninamine; 4-Methylthio-2-oxobutanoic acid; 1-Aminocyclopropane-1-carboxylate; L-Homocystine; Thiocysteine; Dehydroalanine; L-Cystathionine; (S)-2-Aminobutanoate; L-Methionine S-oxide; 4-Phospho-L-aspartate; 5-Methylthio-D-ribose; N-Formylmethionine; 3-Phosphonooxypyruvate; S-Inosyl-L-homocysteine; S-Ribosyl-L-homocysteine; S-Methyl-5-thio-D-ribose 1-phosphate; S-Methyl-5-thio-D-ribulose 1-phosphate; Nicotianamine; Aminoacyl-L-methionine; S-Glutathionyl-L-cysteine; 3-Sulfinylpyruvate; 3-Sulfopyruvate; 3-Mercaptolactate; S-Sulfo-L-cysteine; Ethylene; 3-(Methylthio)propanoate; Sulfur dioxide; 1-Deoxy-D-xylulose 5-phosphate; HSO3-; (S)-3-Sulfolactate; (2R)-3-Sulfolactate; 1,2-Dihydroxy-5-(methylthio)pent-1-en-3-one; 2,3-Diketo-5-methylthiopentyl-1-phosphate; 2-Hydroxy-3-keto-5-methylthiopentenyl-1-phosphate; N-Acyl-L-homoserine lactone; 5'-S-Methyl-5'-thioinosine; gamma-L-Glutamyl-L-2-aminobutyrate; Ophthalmate; S-Methyl-1-thio-D-xylulose 5-phosphate

This pathway is Cysteine and methionine metabolism - Saccharolobus islandicus LAL14/1.
KEGG pathway sic00270
Class: Metabolism > Amino acid metabolism

Cysteine and methionine are sulfur-containing amino acids. Cysteine is synthesized from serine through different pathways in different organism groups. In bacteria and plants, cysteine is converted from serine (via acetylserine) by transfer of hydrogen sulfide. In animals, methionine-derived homocysteine is used as sulfur source and its condensation product with serine (cystathionine) is converted to cysteine. Cysteine is metabolized to pyruvate in multiple routes. Methionine is an essential amino acid, which animals cannot synthesize. In bacteria and plants, methionine is synthesized from aspartate. S-Adenosylmethionine (SAM), synthesized from methionine and ATP, is a methyl group donor in many important transfer reactions including DNA methylation for regulation of gene expression. SAM may also be used to regenerate methionine in the methionine salvage pathway.

Related pathways:
  Glycolysis / Gluconeogenesis; Alanine, aspartate and glutamate metabolism; Glycine, serine and threonine metabolism; Valine, leucine and isoleucine biosynthesis; Taurine and hypotaurine metabolism; Glutathione metabolism; Pyruvate metabolism; Propanoate metabolism; Pantothenate and CoA biosynthesis; Terpenoid backbone biosynthesis; Sulfur metabolism
